AGORA2 Escherichia coli KTE94: Transport, periplasmatic (part 2 of 6)
Organism: Escherichia coli KTE94
1135 reactions.

176. L-alanyl-L-aspartate transport via ABC system, periplasmatic (ALAASPabcpp)
   L-alanyl-L-aspartate [periplasm] + ATP [cytosol] + Water [cytosol] => ADP [cytosol] + L-alanyl-L-aspartate [cytosol] + proton [cytosol] + hydrogenphosphate [cytosol]

177. L-alanyl-L-glutamine diffusion extracellular to periplasm (ALAGLNtex)
   L-alanyl-L-glutamine [extracellular space] <=> L-alanyl-L-glutamine [periplasm]

178. L-alanyl-L-glutamine transport via ABC system, periplasmatic (ALAGLNabcpp)
   L-alanyl-L-glutamine [periplasm] + ATP [cytosol] + Water [cytosol] => ADP [cytosol] + L-alanyl-L-glutamine [cytosol] + proton [cytosol] + hydrogenphosphate [cytosol]

179. L-alanyl-L-glutamate diffusion extracellular to periplasm (ALAGLUtex)
   L-alanyl-L-glutamate [extracellular space] <=> L-alanyl-L-glutamate [periplasm]

180. L-alanyl-L-glutamate transport via ABC system, periplasmatic (ALAGLUabcpp)
   L-alanyl-L-glutamate [periplasm] + ATP [cytosol] + Water [cytosol] => ADP [cytosol] + L-alanyl-L-glutamate [cytosol] + proton [cytosol] + hydrogenphosphate [cytosol]

181. L-alanylglycine diffusion extracellular to periplasm (ALAGLYtex)
   L-alanylglycine [extracellular space] <=> L-alanylglycine [periplasm]

182. L-alanylglycine transport via ABC system, periplasmatic (ALAGLYabcpp)
   L-alanylglycine [periplasm] + ATP [cytosol] + Water [cytosol] => ADP [cytosol] + L-alanylglycine [cytosol] + proton [cytosol] + hydrogenphosphate [cytosol]

183. L-alanyl-L-histidine diffusion extracellular to periplasm (ALAHIStex)
   L-alanyl-L-histidine [extracellular space] <=> L-alanyl-L-histidine [periplasm]

184. L-alanyl-L-histidine transport via ABC system, periplasmatic (ALAHISabcpp)
   L-alanyl-L-histidine [periplasm] + ATP [cytosol] + Water [cytosol] => ADP [cytosol] + L-alanyl-L-histidine [cytosol] + proton [cytosol] + hydrogenphosphate [cytosol]

185. L-alanyl-L-leucine diffusion extracellular to periplasm (ALALEUtex)
   L-alanyl-L-leucine [extracellular space] <=> L-alanyl-L-leucine [periplasm]

186. L-alanyl-L-leucine transport via ABC system, periplasmatic (ALALEUabcpp)
   L-alanyl-L-leucine [periplasm] + ATP [cytosol] + Water [cytosol] => ADP [cytosol] + L-alanyl-L-leucine [cytosol] + proton [cytosol] + hydrogenphosphate [cytosol]

187. L-alanyl-L-threonine diffusion extracellular to periplasm (ALATHRtex)
   L-alanyl-L-threonine [extracellular space] <=> L-alanyl-L-threonine [periplasm]

188. L-alanyl-L-threonine transport via ABC system, periplasmatic (ALATHRabcpp)
   L-alanyl-L-threonine [periplasm] + ATP [cytosol] + Water [cytosol] => ADP [cytosol] + L-alanyl-L-threonine [cytosol] + proton [cytosol] + hydrogenphosphate [cytosol]

189. D-alanine diffusion extracellular to periplasm (ALA_Dtex)
   D-alanine [extracellular space] <=> D-alanine [periplasm]

190. D-Alanine Transport via Proton Symport, periplasmatic (DALAt2rpp)
   D-alanine [periplasm] + proton [periplasm] <=> D-alanine [cytosol] + proton [cytosol]

191. L-alanine diffusion extracellular to periplasm (ALA_Ltex)
   L-alanine [extracellular space] <=> L-alanine [periplasm]

192. Transport of Alanine via Pat4, periplasmatic (ALAPAT4tepp)
   L-alanine [periplasm] <=> L-alanine [cytosol]

193. L-alanine transport in via proton symport, periplasmatic (ALAt2pp)
   L-alanine [periplasm] + proton [periplasm] => L-alanine [cytosol] + proton [cytosol]

194. Allantoin diffusion extracellular to periplasm (ALLTNtex)
   Allantoin [extracellular space] <=> Allantoin [periplasm]

195. Allatoin transport in via proton symport, periplasmatic (ALLTNt2rpp)
   Allantoin [periplasm] + proton [periplasm] <=> Allantoin [cytosol] + proton [cytosol]

196. 4-Hydroxyalprazolam Glucuronide diffusion extracellular to periplasm (ALPZ_4OH_GLCtex)
   4-Hydroxyalprazolam Glucuronide [extracellular space] <=> 4-Hydroxyalprazolam Glucuronide [periplasm]

197. Glucuronate transport in via proton symport 4-Hydroxyalprazolam Glucuronide, periplasmatic (ALPZ_4OH_GLCt2pp)
   4-Hydroxyalprazolam Glucuronide [periplasm] + proton [periplasm] => 4-Hydroxyalprazolam Glucuronide [cytosol] + proton [cytosol]

198. beta-glucuronidase reaction product export 4-Hydroxyalprazolam, periplasmatic (ALPZ_4OHtepp)
   4-Hydroxyalprazolam [cytosol] => 4-Hydroxyalprazolam [periplasm]

199. 4-Hydroxyalprazolam diffusion extracellular to periplasm (ALPZ_4OHtex)
   4-Hydroxyalprazolam [extracellular space] <=> 4-Hydroxyalprazolam [periplasm]

200. Alpha-Hydroxyalprazolam Glucuronide diffusion extracellular to periplasm (ALPZ_AOH_GLCtex)
   Alpha-Hydroxyalprazolam Glucuronide [extracellular space] <=> Alpha-Hydroxyalprazolam Glucuronide [periplasm]

201. Glucuronate transport in via proton symport Alpha-Hydroxyalprazolam Glucuronide, periplasmatic (ALPZ_AOH_GLCt2pp)
   Alpha-Hydroxyalprazolam Glucuronide [periplasm] + proton [periplasm] => Alpha-Hydroxyalprazolam Glucuronide [cytosol] + proton [cytosol]

202. beta-glucuronidase reaction product export Alpha-Hydroxyalprazolam, periplasmatic (ALPZ_AOHtepp)
   Alpha-Hydroxyalprazolam [cytosol] => Alpha-Hydroxyalprazolam [periplasm]

203. Alpha-Hydroxyalprazolam diffusion extracellular to periplasm (ALPZ_AOHtex)
   Alpha-Hydroxyalprazolam [extracellular space] <=> Alpha-Hydroxyalprazolam [periplasm]

204. Desmethylalfentanil Glucuronide (AM14 Glucuronide) diffusion extracellular to periplasm (AM14_GLCtex)
   Desmethylalfentanil Glucuronide (AM14 Glucuronide) [extracellular space] <=> Desmethylalfentanil Glucuronide (AM14 Glucuronide) [periplasm]

205. Glucuronate transport in via proton symport Desmethylalfentanil Glucuronide (AM14 Glucuronide), periplasmatic (AM14_GLCt2pp)
   Desmethylalfentanil Glucuronide (AM14 Glucuronide) [periplasm] + proton [periplasm] => Desmethylalfentanil Glucuronide (AM14 Glucuronide) [cytosol] + proton [cytosol]

206. beta-glucuronidase reaction product export Desmethylalfentanil (AM14), periplasmatic (AM14tepp)
   Desmethylalfentanil (AM14) [cytosol] => Desmethylalfentanil (AM14) [periplasm]

207. Desmethylalfentanil (AM14) diffusion extracellular to periplasm (AM14tex)
   Desmethylalfentanil (AM14) [extracellular space] <=> Desmethylalfentanil (AM14) [periplasm]

208. beta-glucuronidase reaction product export AM1c (cyclosporine), periplasmatic (AM1CCStepp)
   AM1c (cyclosporine) [cytosol] => AM1c (cyclosporine) [periplasm]

209. AM1c (cyclosporine) diffusion extracellular to periplasm (AM1CCStex)
   AM1c (cyclosporine) [extracellular space] <=> AM1c (cyclosporine) [periplasm]

210. AM1c-glucuronide (cyclosporine) diffusion extracellular to periplasm (AM1CGLCtex)
   AM1c-glucuronide (cyclosporine) [extracellular space] <=> AM1c-glucuronide (cyclosporine) [periplasm]

211. Glucuronate transport in via proton symport AM1c-glucuronide (cyclosporine), periplasmatic (AM1CGLCt2pp)
   AM1c-glucuronide (cyclosporine) [periplasm] + proton [periplasm] => AM1c-glucuronide (cyclosporine) [cytosol] + proton [cytosol]

212. N-(4-Hydroxyphenyl)Propanamide Glucuronide (AM5 Glucuronide) diffusion extracellular to periplasm (AM5_GLCtex)
   N-(4-Hydroxyphenyl)Propanamide Glucuronide (AM5 Glucuronide) [extracellular space] <=> N-(4-Hydroxyphenyl)Propanamide Glucuronide (AM5 Glucuronide) [periplasm]

213. Glucuronate transport in via proton symport N-(4-Hydroxyphenyl)Propanamide Glucuronide (AM5 Glucuronide), periplasmatic (AM5_GLCt2pp)
   N-(4-Hydroxyphenyl)Propanamide Glucuronide (AM5 Glucuronide) [periplasm] + proton [periplasm] => N-(4-Hydroxyphenyl)Propanamide Glucuronide (AM5 Glucuronide) [cytosol] + proton [cytosol]

214. beta-glucuronidase reaction product export N-(4-Hydroxyphenyl)Propanamide (AM5), periplasmatic (AM5tepp)
   N-(4-Hydroxyphenyl)Propanamide (AM5) [cytosol] => N-(4-Hydroxyphenyl)Propanamide (AM5) [periplasm]

215. N-(4-Hydroxyphenyl)Propanamide (AM5) diffusion extracellular to periplasm (AM5tex)
   N-(4-Hydroxyphenyl)Propanamide (AM5) [extracellular space] <=> N-(4-Hydroxyphenyl)Propanamide (AM5) [periplasm]

216. Desmethylnoralfentanil Glucuronide (AM6 Glucuronide) diffusion extracellular to periplasm (AM6_GLCtex)
   Desmethylnoralfentanil Glucuronide (AM6 Glucuronide) [extracellular space] <=> Desmethylnoralfentanil Glucuronide (AM6 Glucuronide) [periplasm]

217. Glucuronate transport in via proton symport Desmethylnoralfentanil Glucuronide (AM6 Glucuronide), periplasmatic (AM6_GLCt2pp)
   Desmethylnoralfentanil Glucuronide (AM6 Glucuronide) [periplasm] + proton [periplasm] => Desmethylnoralfentanil Glucuronide (AM6 Glucuronide) [cytosol] + proton [cytosol]

218. beta-glucuronidase reaction product export Desmethylnoralfentanil (AM6), periplasmatic (AM6tepp)
   Desmethylnoralfentanil (AM6) [cytosol] => Desmethylnoralfentanil (AM6) [periplasm]

219. Desmethylnoralfentanil (AM6) diffusion extracellular to periplasm (AM6tex)
   Desmethylnoralfentanil (AM6) [extracellular space] <=> Desmethylnoralfentanil (AM6) [periplasm]

220. Carboxylamiodarone Glucuronide (M19) diffusion extracellular to periplasm (AMIO_C_GLCtex)
   Carboxylamiodarone Glucuronide (M19) [extracellular space] <=> Carboxylamiodarone Glucuronide (M19) [periplasm]

221. Glucuronate transport in via proton symport Carboxylamiodarone Glucuronide (M19), periplasmatic (AMIO_C_GLCt2pp)
   Carboxylamiodarone Glucuronide (M19) [periplasm] + proton [periplasm] => Carboxylamiodarone Glucuronide (M19) [cytosol] + proton [cytosol]

222. beta-glucuronidase reaction product export Carboxylamiodarone (M12), periplasmatic (AMIO_Ctepp)
   Carboxylamiodarone (M12) [cytosol] => Carboxylamiodarone (M12) [periplasm]

223. Carboxylamiodarone (M12) diffusion extracellular to periplasm (AMIO_Ctex)
   Carboxylamiodarone (M12) [extracellular space] <=> Carboxylamiodarone (M12) [periplasm]

224. Amiodarone Glucuronide (M16) diffusion extracellular to periplasm (AMIO_GLCtex)
   Amiodarone Glucuronide (M16) [extracellular space] <=> Amiodarone Glucuronide (M16) [periplasm]

225. Glucuronate transport in via proton symport Amiodarone Glucuronide (M16), periplasmatic (AMIO_GLCt2pp)
   Amiodarone Glucuronide (M16) [periplasm] + proton [periplasm] => Amiodarone Glucuronide (M16) [cytosol] + proton [cytosol]

226. beta-glucuronidase reaction product export Amiodarone, periplasmatic (AMIOtepp)
   Amiodarone [cytosol] => Amiodarone [periplasm]

227. Amiodarone diffusion extracellular to periplasm (AMIOtex)
   Amiodarone [extracellular space] <=> Amiodarone [periplasm]

228. Amantadine M6 Glucuronide diffusion extracellular to periplasm (AMNTD_M6_GLCtex)
   Amantadine M6 Glucuronide [extracellular space] <=> Amantadine M6 Glucuronide [periplasm]

229. Glucuronate transport in via proton symport Amantadine M6 Glucuronide, periplasmatic (AMNTD_M6_GLCt2pp)
   Amantadine M6 Glucuronide [periplasm] + proton [periplasm] => Amantadine M6 Glucuronide [cytosol] + proton [cytosol]

230. beta-glucuronidase reaction product export Oxidation Product Of M3 M6, periplasmatic (AMNTD_M6tepp)
   Oxidation Product Of M3 M6 [cytosol] => Oxidation Product Of M3 M6 [periplasm]

231. Oxidation Product Of M3 M6 diffusion extracellular to periplasm (AMNTD_M6tex)
   Oxidation Product Of M3 M6 [extracellular space] <=> Oxidation Product Of M3 M6 [periplasm]

232. 4-Aminobenzoylglycine Glucuronide diffusion extracellular to periplasm (AMN_B_GLY_GLCtex)
   4-Aminobenzoylglycine Glucuronide [extracellular space] <=> 4-Aminobenzoylglycine Glucuronide [periplasm]

233. Glucuronate transport in via proton symport 4-Aminobenzoylglycine Glucuronide, periplasmatic (AMN_B_GLY_GLCt2pp)
   4-Aminobenzoylglycine Glucuronide [periplasm] + proton [periplasm] => 4-Aminobenzoylglycine Glucuronide [cytosol] + proton [cytosol]

234. beta-glucuronidase reaction product export 4-Aminobenzoylglycine, periplasmatic (AMN_B_GLYtepp)
   4-Aminobenzoylglycine [cytosol] => 4-Aminobenzoylglycine [periplasm]

235. 4-Aminobenzoylglycine diffusion extracellular to periplasm (AMN_B_GLYtex)
   4-Aminobenzoylglycine [extracellular space] <=> 4-Aminobenzoylglycine [periplasm]

236. L-arabinose diffusion extracellular to periplasm (ARAB_Ltex)
   L-arabinose [extracellular space] <=> L-arabinose [periplasm]

237. L-arabinose transport via ABC system, periplasmatic (ARBabcpp), EC 3.6.3.17
   L-arabinose [periplasm] + ATP [cytosol] + Water [cytosol] => ADP [cytosol] + L-arabinose [cytosol] + proton [cytosol] + hydrogenphosphate [cytosol]

238. Arbutin diffusion extracellular to periplasm (ARBTtex)
   Arbutin [extracellular space] <=> Arbutin [periplasm]

239. arbutin transport via PEP:Pyr PTS, periplasmatic (ARBTptspp)
   Arbutin [periplasm] + Phosphoenolpyruvate [cytosol] => Arbutin 6-phosphate [cytosol] + Pyruvate [cytosol]

240. L-arginine diffusion extracellular to periplasm (ARG_Ltex)
   L-arginine [extracellular space] <=> L-arginine [periplasm]

241. Y+Lat2 Utilized Transport, periplasmatic (r1667pp)
   L-arginine [periplasm] + Ornithine [cytosol] <=> L-arginine [cytosol] + Ornithine [periplasm]

242. ornithine transport via ABC system, periplasmatic (ORNabcpp), EC 3.6.3.21
   ATP [cytosol] + Water [cytosol] + Ornithine [periplasm] => ADP [cytosol] + proton [cytosol] + Ornithine [cytosol] + hydrogenphosphate [cytosol]

243. putrescine/ornithine antiporter, periplasmatic (PTRCORNt7pp)
   Ornithine [cytosol] + Putrescine [periplasm] <=> Ornithine [periplasm] + Putrescine [cytosol]

244. Ornithine diffusion extracellular to periplasm (ORNtex)
   Ornithine [extracellular space] <=> Ornithine [periplasm]

245. putrescine excretion (cytosol to extracellular), periplasmatic (PTRCtex2pp)
   Putrescine [cytosol] => Putrescine [periplasm]

246. Putrescine-ABC transport, periplasmatic (PTRCabcpp), EC 3.6.3.31
   ATP [cytosol] + Water [cytosol] + Putrescine [periplasm] => ADP [cytosol] + proton [cytosol] + hydrogenphosphate [cytosol] + Putrescine [cytosol]

247. putrescine transport in via proton symport, periplasmatic (PTRCt2pp)
   proton [periplasm] + Putrescine [periplasm] => proton [cytosol] + Putrescine [cytosol]

248. Putrescine diffusion extracellular to periplasm (PTRCtex)
   Putrescine [extracellular space] <=> Putrescine [periplasm]

249. L-asparagine diffusion extracellular to periplasm (ASN_Ltex)
   L-asparagine [extracellular space] <=> L-asparagine [periplasm]

250. L-asparagine reversible transport via proton symport, periplasmatic (ASNt2rpp)
   L-asparagine [periplasm] + proton [periplasm] <=> L-asparagine [cytosol] + proton [cytosol]

251. L-aspartate diffusion extracellular to periplasm (ASP_Ltex)
   L-aspartate [extracellular space] <=> L-aspartate [periplasm]

252. L-aspartate transport via ABC system, periplasmatic (ASPabcpp), EC 3.6.3.21
   L-aspartate [periplasm] + ATP [cytosol] + Water [cytosol] => ADP [cytosol] + L-aspartate [cytosol] + proton [cytosol] + hydrogenphosphate [cytosol]

253. Aspartate transport via proton symport (2 H) irreversible, periplasmatic (ASPt2_2ipp)
   L-aspartate [periplasm] + 2 proton [periplasm] => L-aspartate [cytosol] + 2 proton [cytosol]

254. L-asparate transport via proton symport (3 H), periplasmatic (ASPt2_3pp)
   L-aspartate [periplasm] + 3 proton [periplasm] => L-aspartate [cytosol] + 3 proton [cytosol]

255. beta-glucuronidase reaction product export atorvastatin-acid, periplasmatic (ATVACIDtepp)
   atorvastatin-acid [cytosol] => atorvastatin-acid [periplasm]

256. atorvastatin-acid diffusion extracellular to periplasm (ATVACIDtex)
   atorvastatin-acid [extracellular space] <=> atorvastatin-acid [periplasm]

257. atorvastatin-acyl-glucuronide / G2 diffusion extracellular to periplasm (ATVACYLGLUCtex)
   atorvastatin-acyl-glucuronide / G2 [extracellular space] <=> atorvastatin-acyl-glucuronide / G2 [periplasm]

258. Glucuronate transport in via proton symport atorvastatin-acyl-glucuronide / G2, periplasmatic (ATVACYLGLUCt2pp)
   atorvastatin-acyl-glucuronide / G2 [periplasm] + proton [periplasm] => atorvastatin-acyl-glucuronide / G2 [cytosol] + proton [cytosol]

259. atorvastatin-ether-glucuronide -G1 diffusion extracellular to periplasm (ATVETHGLUCtex)
   atorvastatin-ether-glucuronide -G1 [extracellular space] <=> atorvastatin-ether-glucuronide -G1 [periplasm]

260. Glucuronate transport in via proton symport atorvastatin-ether-glucuronide -G1, periplasmatic (ATVETHGLUCt2pp)
   atorvastatin-ether-glucuronide -G1 [periplasm] + proton [periplasm] => atorvastatin-ether-glucuronide -G1 [cytosol] + proton [cytosol]

261. atorvastatin-lactone-ether-glucuronide / G3 diffusion extracellular to periplasm (ATVLACGLUCtex)
   atorvastatin-lactone-ether-glucuronide / G3 [extracellular space] <=> atorvastatin-lactone-ether-glucuronide / G3 [periplasm]

262. Glucuronate transport in via proton symport atorvastatin-lactone-ether-glucuronide / G3, periplasmatic (ATVLACGLUCt2pp)
   atorvastatin-lactone-ether-glucuronide / G3 [periplasm] + proton [periplasm] => atorvastatin-lactone-ether-glucuronide / G3 [cytosol] + proton [cytosol]

263. beta-glucuronidase reaction product export atorvastatin-lactone, periplasmatic (ATVLACtepp)
   atorvastatin-lactone [cytosol] => atorvastatin-lactone [periplasm]

264. atorvastatin-lactone diffusion extracellular to periplasm (ATVLACtex)
   atorvastatin-lactone [extracellular space] <=> atorvastatin-lactone [periplasm]

265. Bis-(P-Hydroxy-Phenyl)-Pyridyl-2-Methane Glucuronide diffusion extracellular to periplasm (BHPM_GLCtex)
   Bis-(P-Hydroxy-Phenyl)-Pyridyl-2-Methane Glucuronide [extracellular space] <=> Bis-(P-Hydroxy-Phenyl)-Pyridyl-2-Methane Glucuronide [periplasm]

266. Glucuronate transport in via proton symport Bis-(P-Hydroxy-Phenyl)-Pyridyl-2-Methane Glucuronide, periplasmatic (BHPM_GLCt2pp)
   Bis-(P-Hydroxy-Phenyl)-Pyridyl-2-Methane Glucuronide [periplasm] + proton [periplasm] => Bis-(P-Hydroxy-Phenyl)-Pyridyl-2-Methane Glucuronide [cytosol] + proton [cytosol]

267. beta-glucuronidase reaction product export (Bis-(P-Hydroxyphenyl)-Pyridyl-2-Methane, periplasmatic (BHPMtepp)
   (Bis-(P-Hydroxyphenyl)-Pyridyl-2-Methane [cytosol] => (Bis-(P-Hydroxyphenyl)-Pyridyl-2-Methane [periplasm]

268. (Bis-(P-Hydroxyphenyl)-Pyridyl-2-Methane diffusion extracellular to periplasm (BHPMtex)
   (Bis-(P-Hydroxyphenyl)-Pyridyl-2-Methane [extracellular space] <=> (Bis-(P-Hydroxyphenyl)-Pyridyl-2-Methane [periplasm]

269. beta-glucuronidase reaction product export BILR 355, periplasmatic (BILR_355tepp)
   BILR 355 [cytosol] => BILR 355 [periplasm]

270. BILR 355 diffusion extracellular to periplasm (BILR_355tex)
   BILR 355 [extracellular space] <=> BILR 355 [periplasm]

271. BILR M10 diffusion extracellular to periplasm (BILR_M10tex)
   BILR M10 [extracellular space] <=> BILR M10 [periplasm]

272. Glucuronate transport in via proton symport BILR M10, periplasmatic (BILR_M10t2pp)
   BILR M10 [periplasm] + proton [periplasm] => BILR M10 [cytosol] + proton [cytosol]

273. BILR M12 diffusion extracellular to periplasm (BILR_M12tex)
   BILR M12 [extracellular space] <=> BILR M12 [periplasm]

274. Glucuronate transport in via proton symport BILR M12, periplasmatic (BILR_M12t2pp)
   BILR M12 [periplasm] + proton [periplasm] => BILR M12 [cytosol] + proton [cytosol]

275. beta-glucuronidase reaction product export BILR M14, periplasmatic (BILR_M14tepp)
   BILR M14 [cytosol] => BILR M14 [periplasm]

276. BILR M14 diffusion extracellular to periplasm (BILR_M14tex)
   BILR M14 [extracellular space] <=> BILR M14 [periplasm]

277. BILR M15 diffusion extracellular to periplasm (BILR_M15tex)
   BILR M15 [extracellular space] <=> BILR M15 [periplasm]

278. Glucuronate transport in via proton symport BILR M15, periplasmatic (BILR_M15t2pp)
   BILR M15 [periplasm] + proton [periplasm] => BILR M15 [cytosol] + proton [cytosol]

279. BILR M16 diffusion extracellular to periplasm (BILR_M16tex)
   BILR M16 [extracellular space] <=> BILR M16 [periplasm]

280. Glucuronate transport in via proton symport BILR M16, periplasmatic (BILR_M16t2pp)
   BILR M16 [periplasm] + proton [periplasm] => BILR M16 [cytosol] + proton [cytosol]

281. beta-glucuronidase reaction product export BILR M7, periplasmatic (BILR_M7tepp)
   BILR M7 [cytosol] => BILR M7 [periplasm]

282. BILR M7 diffusion extracellular to periplasm (BILR_M7tex)
   BILR M7 [extracellular space] <=> BILR M7 [periplasm]

283. Bosentan Glucuronide diffusion extracellular to periplasm (BSN_GLCtex)
   Bosentan Glucuronide [extracellular space] <=> Bosentan Glucuronide [periplasm]

284. Glucuronate transport in via proton symport Bosentan Glucuronide, periplasmatic (BSN_GLCt2pp)
   Bosentan Glucuronide [periplasm] + proton [periplasm] => Bosentan Glucuronide [cytosol] + proton [cytosol]

285. beta-glucuronidase reaction product export Bosentan, periplasmatic (BSNtepp)
   Bosentan [cytosol] => Bosentan [periplasm]

286. Bosentan diffusion extracellular to periplasm (BSNtex)
   Bosentan [extracellular space] <=> Bosentan [periplasm]

287. Biotin diffusion extracellular to periplasm (BTNtex)
   Biotin [extracellular space] <=> Biotin [periplasm]

288. Biotin uptake via permease (reversible), periplasmatic (BTNT5rpp)
   Biotin [periplasm] <=> Biotin [cytosol]

289. butanesulfonate diffusion extracellular to periplasm (BUTSO3tex)
   butanesulfonate [extracellular space] <=> butanesulfonate [periplasm]

290. butanesulfonate transport via ABC system, periplasmatic (BUTSO3abcpp)
   ATP [cytosol] + butanesulfonate [periplasm] + Water [cytosol] => ADP [cytosol] + butanesulfonate [cytosol] + proton [cytosol] + hydrogenphosphate [cytosol]

291. butyrate diffusion extracellular to periplasm (BUTtex)
   Butyrate [extracellular space] <=> Butyrate [periplasm]

292. Butyrate Transport via Proton Symport, Reversible, periplasmatic (BUTt2rpp)
   Butyrate [periplasm] + proton [periplasm] <=> Butyrate [cytosol] + proton [cytosol]

293. Benzamide transport via proton symport, periplasm (BZAMt2rpp)
   Benzamide [periplasm] + proton [periplasm] <=> Benzamide [cytosol] + proton [cytosol]

294. Benzoic Acid Glucuronide diffusion extracellular to periplasm (BZ_GLCtex)
   Benzoic Acid Glucuronide [extracellular space] <=> Benzoic Acid Glucuronide [periplasm]

295. Glucuronate transport in via proton symport Benzoic Acid Glucuronide, periplasmatic (BZ_GLCt2pp)
   Benzoic Acid Glucuronide [periplasm] + proton [periplasm] => Benzoic Acid Glucuronide [cytosol] + proton [cytosol]

296. beta-glucuronidase reaction product export Benzoate, periplasmatic (BZtepp)
   benzoate [cytosol] => benzoate [periplasm]

297. benzoate diffusion extracellular to periplasm (BZtex)
   benzoate [extracellular space] <=> benzoate [periplasm]

298. chenodeoxycholate diffusion extracellular to periplasm (C02528tex)
   chenodeoxycholate [extracellular space] <=> chenodeoxycholate [periplasm]

299. Bile acid transport, chenodeoxycholate, periplasmatic (BIACt2pp)
   chenodeoxycholate [periplasm] + proton [periplasm] <=> chenodeoxycholate [cytosol] + proton [cytosol]

300. calcium(2+) diffusion extracellular to periplasm (CA2tex), EC 3.6.3.8
   calcium(2+) [extracellular space] <=> calcium(2+) [periplasm]

301. Calcium transport via proton antiport, irreversible, periplasmatic (CAt4ipp)
   calcium(2+) [periplasm] + proton [cytosol] => calcium(2+) [cytosol] + proton [periplasm]

302. S-carboxy ibuprofen glucuronide diffusion extracellular to periplasm (CARIBUPGLU_Stex)
   S-carboxy ibuprofen glucuronide [extracellular space] <=> S-carboxy ibuprofen glucuronide [periplasm]

303. Glucuronate transport in via proton symport (in),S-carboxy ibuprofen glucuronide, periplasmatic (CARIBUPGLU_St2pp)
   S-carboxy ibuprofen glucuronide [periplasm] + proton [periplasm] => S-carboxy ibuprofen glucuronide [cytosol] + proton [cytosol]

304. beta-glucuronidase reaction product export,S-carboxy ibuprofen, periplasmatic (CARIBUP_Stepp)
   S-carboxy ibuprofen [cytosol] => S-carboxy ibuprofen [periplasm]

305. S-carboxy ibuprofen diffusion extracellular to periplasm (CARIBUP_Stex)
   S-carboxy ibuprofen [extracellular space] <=> S-carboxy ibuprofen [periplasm]

306. Cob(I)alamin diffusion extracellular to periplasm (CBL1tex)
   Cob(I)alamin [extracellular space] <=> Cob(I)alamin [periplasm]

307. Cob(1)alamin transport via ABC system, periplasmatic (CBL1abcpp), EC 3.6.3.33
   ATP [cytosol] + Cob(I)alamin [periplasm] + Water [cytosol] => ADP [cytosol] + Cob(I)alamin [cytosol] + proton [cytosol] + hydrogenphosphate [cytosol]

308. Cobalamin secretion, periplasmatic (CBl1tepp)
   Cob(I)alamin [cytosol] => Cob(I)alamin [periplasm]

309. Cob(II)alamin diffusion extracellular to periplasm (CBL2tex)
   Cob(II)alamin [extracellular space] <=> Cob(II)alamin [periplasm]

310. Cob(II)alamin transport via ABC system, periplasmatic (CBL2abcpp)
   ATP [cytosol] + Cob(II)alamin [periplasm] + Water [cytosol] => ADP [cytosol] + Cob(II)alamin [cytosol] + proton [cytosol] + hydrogenphosphate [cytosol]

311. Carbamazepine Glucuronide diffusion extracellular to periplasm (CBZ_GLCtex)
   Carbamazepine Glucuronide [extracellular space] <=> Carbamazepine Glucuronide [periplasm]

312. Glucuronate transport in via proton symport Carbamazepine Glucuronide, periplasmatic (CBZ_GLCt2pp)
   Carbamazepine Glucuronide [periplasm] + proton [periplasm] => Carbamazepine Glucuronide [cytosol] + proton [cytosol]

313. beta-glucuronidase reaction product export Carbamazepine, periplasmatic (CBZtepp)
   Carbamazepine [cytosol] => Carbamazepine [periplasm]

314. Carbamazepine diffusion extracellular to periplasm (CBZtex)
   Carbamazepine [extracellular space] <=> Carbamazepine [periplasm]

315. cadmium transport out via ABC system, periplasmatic (CD2abc1pp)
   ATP [cytosol] + Cadmium [cytosol] + Water [cytosol] => ADP [cytosol] + Cadmium [periplasm] + proton [cytosol] + hydrogenphosphate [cytosol]

316. Cadmium diffusion extracellular to periplasm (CD2tex)
   Cadmium [extracellular space] <=> Cadmium [periplasm]

317. CD6168 Glucuronide diffusion extracellular to periplasm (CD6168_GLCtex)
   CD6168 Glucuronide [extracellular space] <=> CD6168 Glucuronide [periplasm]

318. Glucuronate transport in via proton symport CD6168 Glucuronide, periplasmatic (CD6168_GLCt2pp)
   CD6168 Glucuronide [periplasm] + proton [periplasm] => CD6168 Glucuronide [cytosol] + proton [cytosol]

319. beta-glucuronidase reaction product export CD6168, periplasmatic (CD6168tepp)
   CD6168 [cytosol] => CD6168 [periplasm]

320. CD6168 diffusion extracellular to periplasm (CD6168tex)
   CD6168 [extracellular space] <=> CD6168 [periplasm]

321. cellobiose diffusion extracellular to periplasm (CELLBtex)
   cellobiose [extracellular space] <=> cellobiose [periplasm]

322. cellobiose transport via PEPPyr PTS, periplasmatic (CELBptspp)
   cellobiose [periplasm] + Phosphoenolpyruvate [cytosol] => 6-Phospho-beta-D-glucosyl-(1,4)-D-glucose [cytosol] + Pyruvate [cytosol]

323. L-cysteinylglycine diffusion extracellular to periplasm (CGLYtex)
   L-cysteinylglycine [extracellular space] <=> L-cysteinylglycine [periplasm]

324. L-cysteinylglycine transport via ABC system, periplasmatic (CGLYabcpp)
   ATP [cytosol] + L-cysteinylglycine [periplasm] + Water [cytosol] => ADP [cytosol] + L-cysteinylglycine [cytosol] + proton [cytosol] + hydrogenphosphate [cytosol]

325. Chloramphenicol 3-Glucuronide diffusion extracellular to periplasm (CHLPHNCL_GLCtex)
   Chloramphenicol 3-Glucuronide [extracellular space] <=> Chloramphenicol 3-Glucuronide [periplasm]

326. Glucuronate transport in via proton symport Chloramphenicol 3-Glucuronide, periplasmatic (CHLPHNCL_GLCt2pp)
   Chloramphenicol 3-Glucuronide [periplasm] + proton [periplasm] => Chloramphenicol 3-Glucuronide [cytosol] + proton [cytosol]

327. beta-glucuronidase reaction product export Chloramphenicol, periplasmatic (CHLPHNCLtepp)
   Chloramphenicol [cytosol] => Chloramphenicol [periplasm]

328. Chloramphenicol diffusion extracellular to periplasm (CHLPHNCLtex)
   Chloramphenicol [extracellular space] <=> Chloramphenicol [periplasm]

329. Cholate diffusion extracellular to periplasm (CHOLATEtex)
   Cholate [extracellular space] <=> Cholate [periplasm]

330. Bile acid transport, cholate, periplasmatic (BIACt1pp)
   Cholate [periplasm] + proton [periplasm] <=> Cholate [cytosol] + proton [cytosol]

331. Choline diffusion extracellular to periplasm (CHOLtex)
   Choline [extracellular space] <=> Choline [periplasm]

332. choline transport via proton symport, reversible, periplasmatic (CHLt2rpp)
   Choline [periplasm] + proton [periplasm] <=> Choline [cytosol] + proton [cytosol]

333. Citrate diffusion extracellular to periplasm (CITtex)
   Citrate [extracellular space] <=> Citrate [periplasm]

334. Citrate transport via succinate antiport, periplasmatic (CITt7pp)
   Citrate [periplasm] + Succinate [cytosol] <=> Citrate [cytosol] + Succinate [periplasm]

335. succinate transport via proton symport (2 H), periplasmatic (SUCCt2_2pp)
   2 proton [periplasm] + Succinate [periplasm] => 2 proton [cytosol] + Succinate [cytosol]

336. Succinate transport via diffusion, periplasmatic (SUCCtpp)
   Succinate [cytosol] <=> Succinate [periplasm]

337. Succintate transport via proton symport (3 H), periplasmatic (SUCCt2_3pp)
   3 proton [periplasm] + Succinate [periplasm] => 3 proton [cytosol] + Succinate [cytosol]

338. Succinate diffusion extracellular to periplasm (SUCCtex)
   Succinate [extracellular space] <=> Succinate [periplasm]

339. Carboxycelecoxib Glucuronide diffusion extracellular to periplasm (CLCXB_C_GLCtex)
   Carboxycelecoxib Glucuronide [extracellular space] <=> Carboxycelecoxib Glucuronide [periplasm]

340. Glucuronate transport in via proton symport Carboxycelecoxib Glucuronide, periplasmatic (CLCXB_C_GLCt2pp)
   Carboxycelecoxib Glucuronide [periplasm] + proton [periplasm] => Carboxycelecoxib Glucuronide [cytosol] + proton [cytosol]

341. beta-glucuronidase reaction product export Carboxycelecoxib, periplasmatic (CLCXB_Ctepp)
   Carboxycelecoxib [cytosol] => Carboxycelecoxib [periplasm]

342. Carboxycelecoxib diffusion extracellular to periplasm (CLCXB_Ctex)
   Carboxycelecoxib [extracellular space] <=> Carboxycelecoxib [periplasm]

343. Celecoxib Glucuronide diffusion extracellular to periplasm (CLCXB_GLCtex)
   Celecoxib Glucuronide [extracellular space] <=> Celecoxib Glucuronide [periplasm]

344. Glucuronate transport in via proton symport Celecoxib Glucuronide, periplasmatic (CLCXB_GLCt2pp)
   Celecoxib Glucuronide [periplasm] + proton [periplasm] => Celecoxib Glucuronide [cytosol] + proton [cytosol]

345. beta-glucuronidase reaction product export Celecoxib, periplasmatic (CLCXBtepp)
   Celecoxib [cytosol] => Celecoxib [periplasm]

346. Celecoxib diffusion extracellular to periplasm (CLCXBtex)
   Celecoxib [extracellular space] <=> Celecoxib [periplasm]

347. beta-glucuronidase reaction product export Clopidogrel Carboxylic Acid, periplasmatic (CLOBI_Ctepp)
   Clopidogrel Carboxylic Acid [cytosol] => Clopidogrel Carboxylic Acid [periplasm]

348. Clopidogrel Carboxylic Acid diffusion extracellular to periplasm (CLOBI_Ctex)
   Clopidogrel Carboxylic Acid [extracellular space] <=> Clopidogrel Carboxylic Acid [periplasm]

349. Clopidogrel Acyl-Beta-D-Glucuronide diffusion extracellular to periplasm (CLOBI_GLCtex)
   Clopidogrel Acyl-Beta-D-Glucuronide [extracellular space] <=> Clopidogrel Acyl-Beta-D-Glucuronide [periplasm]

350. Glucuronate transport in via proton symport Clopidogrel Acyl-Beta-D-Glucuronide, periplasmatic (CLOBI_GLCt2pp)
   Clopidogrel Acyl-Beta-D-Glucuronide [periplasm] + proton [periplasm] => Clopidogrel Acyl-Beta-D-Glucuronide [cytosol] + proton [cytosol]

351. Chloride diffusion extracellular to periplasm (CLtex)
   Chloride [extracellular space] <=> Chloride [periplasm]

352. Major Facilitator(MFS) TCDB:2.A.1.14.6, periplasmatic (r2137pp)
   Chloride [periplasm] <=> Chloride [cytosol]

353. carbon dioxide diffusion extracellular to periplasm (CO2tex)
   Carbon dioxide [extracellular space] <=> Carbon dioxide [periplasm]

354. CO2 Transporter via Diffusion, periplasmatic (CO2tpp)
   Carbon dioxide [periplasm] <=> Carbon dioxide [cytosol]

355. Co2+ diffusion extracellular to periplasm (COBALT2tex)
   Co2+ [extracellular space] <=> Co2+ [periplasm]

356. cobalt transport in/out via permease (no H+), periplasmatic (COBALTt5pp)
   Co2+ [cytosol] <=> Co2+ [periplasm]

357. L-Carnitine diffusion extracellular to periplasm (CRNtex)
   L-Carnitine [extracellular space] <=> L-Carnitine [periplasm]

358. Carnitine/butyrobetaine antiporter, periplasmatic (CRNt7pp)
   L-Carnitine [periplasm] + gamma-butyrobetaine [cytosol] <=> L-Carnitine [cytosol] + gamma-butyrobetaine [periplasm]

359. gamma-butyrobetaine diffusion extracellular to periplasm (GBBTNtex)
   gamma-butyrobetaine [extracellular space] <=> gamma-butyrobetaine [periplasm]

360. beta-glucuronidase reaction product export cerivastatin-M1, periplasmatic (CRVSM1tepp)
   cerivastatin-M1 [cytosol] => cerivastatin-M1 [periplasm]

361. cerivastatin-M1 diffusion extracellular to periplasm (CRVSM1tex)
   cerivastatin-M1 [extracellular space] <=> cerivastatin-M1 [periplasm]

362. beta-glucuronidase reaction product export cerivastatin-M23, periplasmatic (CRVSM23tepp)
   cerivastatin-M23 [cytosol] => cerivastatin-M23 [periplasm]

363. cerivastatin-M23 diffusion extracellular to periplasm (CRVSM23tex)
   cerivastatin-M23 [extracellular space] <=> cerivastatin-M23 [periplasm]

364. cytosine diffusion extracellular to periplasm (CSNtex)
   cytosine [extracellular space] <=> cytosine [periplasm]

365. cytosine transport in via proton symport, periplasmatic (CSNt2pp)
   cytosine [periplasm] + proton [periplasm] => cytosine [cytosol] + proton [cytosol]

366. crotonobetaine diffusion extracellular to periplasm (CTBTtex)
   crotonobetaine [extracellular space] <=> crotonobetaine [periplasm]

367. Crotonobetaine transport, periplasmatic (CTBTtpp)
   crotonobetaine [cytosol] => crotonobetaine [periplasm]

368. Cu2+ diffusion extracellular to periplasm (CU2tex)
   Cu2+ [extracellular space] <=> Cu2+ [periplasm]

369. Copper transport via ABC system, periplasmatic (Cuabcpp)
   ATP [cytosol] + Cu2+ [periplasm] + Water [cytosol] => ADP [cytosol] + Cu2+ [cytosol] + proton [cytosol] + hydrogenphosphate [cytosol]

370. Copper export via ATPase, periplasmatic (Cut1pp)
   ATP [cytosol] + Cu2+ [cytosol] + Water [cytosol] => ADP [cytosol] + Cu2+ [periplasm] + proton [cytosol] + hydrogenphosphate [cytosol]